Phosphotransferase system (PTS) - Listeria monocytogenes FSL R2-561
KEGG pathway lmg02060
Organism: Listeria monocytogenes FSL R2-561 (Prokaryotes > Bacteria > Bacilli > Listeria)
Projected from a reference pathway through KEGG orthologs, so not all of it need apply to this organism.
Class: Environmental Information Processing > Membrane transport

The phosphoenolpyruvate (PEP)-dependent phosphotransferase system (PTS) is a major mechanism used by bacteria for uptake of carbohydrates, particularly hexoses, hexitols, and disaccharides, where the source of energy is from PEP. The PTS consists of two general components, enzyme I (EI) and histidine phosphocarrier protein (HPr), and of membrane-bound sugar specific permeases (enzymes II). Each enzyme II (EII) complex consists of one or two hydrophobic integral membrane domains (domains C and D) and two hydrophilic domains (domains A and B). EII complexes may exist as distinct proteins or as a single multidomain protein. The PTS catalyzes the uptake of carbohydrates and their conversion into their respective phosphoesters during transport. There are four successive phosphoryl transfers in the PTS. Initial autophosphorylation of EI, using PEP as a substrate, is followed by transfer of the phosphoryl group from EI to HPr. EIIA catalyzes the self-phosphoryl transfer from HPr after which the phosphoryl group is transferred to histidine or cysteine residues of EIIB. The sugar is transported through the membrane-bound EIIC and is phosphorylated by the appropriate sugar-specific EIIB.

Interactions and regulation (reference wiring, genes placed by orthology):
- Key: -> activation, -| inhibition, => induced expression, =| repressed expression, --- binding, -+- dissociation, ..> indirect effect, -/- lost interaction, ... state change.
- LMKG_01921 [ptsI] -> LMKG_01922 [ptsH] (phosphorylation)
- LMKG_01922 [ptsH] -> LMKG_01907 [crr]; LMKG_03174 [bglF] group (LMKG_03174 [bglF], LMKG_02304 [bglF], LMKG_01139 [bglF], LMKG_02065 [bglF], LMKG_02047 [bglF]); the complex of LMKG_00968 [treB] + LMKG_01907 [crr]; the complex of LMKG_02295 [celB] group (LMKG_02295 [celB], LMKG_01619 [celB], LMKG_02130 [celB], LMKG_02390 [celB], LMKG_02376 [celB], LMKG_02074 [celB], LMKG_02051 [celB], LMKG_02159 [celB], LMKG_02418 [celB], LMKG_01539 [celB]) + LMKG_01618 [celA] group (LMKG_01618 [celA], LMKG_02377 [celA], LMKG_01825 [celA], LMKG_02075 [celA], LMKG_02052 [celA], LMKG_03041 [celA], LMKG_02160 [celA], LMKG_02419 [celA], LMKG_02633 [celA], LMKG_01538 [celA]) + LMKG_01616 [celC] group (LMKG_01616 [celC], LMKG_02375 [celC], LMKG_02072 [celC], LMKG_02054 [celC], LMKG_02158 [celC], LMKG_00047 [celC], LMKG_02420 [celC], LMKG_02634 [celC]); LMKG_02037 [cmtB]/LMKG_02035 [mtlA]; the complex of LMKG_02307 [manZ]/LMKG_02228 [manZ]/LMKG_01094 [manZ] + LMKG_02308 [manY]/LMKG_02229 [manY]/LMKG_01093 [manY] + LMKG_02310 [manXa] group (LMKG_02310 [manXa], LMKG_01091 [manXa], LMKG_00330 [manXa], LMKG_02230 [manX]); the complex of LMKG_01353 [srlE] + LMKG_01354 [srlB] + LMKG_01352 [srlA]; the complex of LMKG_00222 [gatB]/LMKG_02991 [gatB]/LMKG_01391 [gatB] + LMKG_01390 [gatC]/LMKG_02992 [gatC]/LMKG_00223 [gatC] + LMKG_00221 [gatA]/LMKG_02990 [gatA]/LMKG_01395 [gatA]; the complex of LMKG_03008 [ulaA]/LMKG_00358 [ulaA] + LMKG_03006 [ulaC]/LMKG_00356 [ulaC] + LMKG_03007 [ulaB]/LMKG_00357 [ulaB]; the complex of LMKG_00327 [gfrD] + LMKG_00326 [gfrC] + LMKG_00325 [gfrB] (phosphorylation)
- LMKG_01907 [crr] is linked to D-Glucose 6-phosphate (relation type not given)
- The complex of LMKG_02307 [manZ]/LMKG_02228 [manZ]/LMKG_01094 [manZ] + LMKG_02308 [manY]/LMKG_02229 [manY]/LMKG_01093 [manY] + LMKG_02310 [manXa] group is linked to D-Mannose 6-phosphate (relation type not given)
- LMKG_01907 [crr] is linked to Maltose 6'-phosphate/D-Glucose 6-phosphate (relation type not given)
- The complex of LMKG_00327 [gfrD] + LMKG_00326 [gfrC] + LMKG_00325 [gfrB] is linked to Fructoselysine 6-phosphate/Glucoselysine-6-phosphate (relation type not given)
- LMKG_03174 [bglF] group is linked to Arbutin 6-phosphate/Salicin 6-phosphate (relation type not given)
- LMKG_01907 [crr] is linked to Arbutin 6-phosphate/Salicin 6-phosphate/6-Phospho-beta-D-glucosyl-(1,4)-D-glucose (relation type not given)
- LMKG_01907 [crr] is linked to N-Acetylmuramic acid 6-phosphate (relation type not given)
- The complex of LMKG_00968 [treB] + LMKG_01907 [crr] is linked to alpha,alpha'-Trehalose 6-phosphate (relation type not given)
- The complex of LMKG_00222 [gatB]/LMKG_02991 [gatB]/LMKG_01391 [gatB] + LMKG_01390 [gatC]/LMKG_02992 [gatC]/LMKG_00223 [gatC] + LMKG_00221 [gatA]/LMKG_02990 [gatA]/LMKG_01395 [gatA] is linked to Galactitol 1-phosphate (relation type not given)
- The complex of LMKG_01353 [srlE] + LMKG_01354 [srlB] + LMKG_01352 [srlA] is linked to Sorbitol 6-phosphate (relation type not given)
- LMKG_02037 [cmtB]/LMKG_02035 [mtlA] is linked to D-Mannitol 1-phosphate (relation type not given)
- The complex of LMKG_03008 [ulaA]/LMKG_00358 [ulaA] + LMKG_03006 [ulaC]/LMKG_00356 [ulaC] + LMKG_03007 [ulaB]/LMKG_00357 [ulaB] is linked to L-Ascorbate 6-phosphate (relation type not given)
- The complex of LMKG_02295 [celB] group + LMKG_01618 [celA] group + LMKG_01616 [celC] group is linked to N,N'-Diacetylchitobiose 6'-phosphate/6-Phospho-beta-D-glucosyl-(1,4)-D-glucose (relation type not given)
- LMKG_01922 [ptsH] -> LMKG_01510 [fruA] group (LMKG_01510 [fruA], LMKG_01482 [fruA], LMKG_02831 [fruA], LMKG_00180 [fruA], LMKG_02105 [fruA], LMKG_01555 [fruA], LMKG_00179 [fruAb], LMKG_01483 [fruAb], LMKG_01484 [fruB], LMKG_01512 [fruB], LMKG_00178 [fruB], LMKG_01259 [fruB], LMKG_01556 [fruB]) (phosphorylation)
- D-Glucose is linked to LMKG_01907 [crr] (relation type not given)
- D-Mannose is linked to the complex of LMKG_02307 [manZ]/LMKG_02228 [manZ]/LMKG_01094 [manZ] + LMKG_02308 [manY]/LMKG_02229 [manY]/LMKG_01093 [manY] + LMKG_02310 [manXa] group (relation type not given)
- LMKG_02830 [fruK]/LMKG_00224 [fruK] is linked to beta-D-Fructose 1,6-bisphosphate (relation type not given)
- Maltose/D-Glucose is linked to LMKG_01907 [crr] (relation type not given)
- Fructoselysine/Glucoselysine is linked to the complex of LMKG_00327 [gfrD] + LMKG_00326 [gfrC] + LMKG_00325 [gfrB] (relation type not given)
- Arbutin/Salicin is linked to LMKG_03174 [bglF] group (relation type not given)
- Arbutin/Salicin/Cellobiose is linked to LMKG_01907 [crr] (relation type not given)
- alpha,alpha-Trehalose is linked to the complex of LMKG_00968 [treB] + LMKG_01907 [crr] (relation type not given)
- N-Acetylmuramate is linked to LMKG_01907 [crr] (relation type not given)
- D-Sorbitol is linked to the complex of LMKG_01353 [srlE] + LMKG_01354 [srlB] + LMKG_01352 [srlA] (relation type not given)
- Galactitol is linked to the complex of LMKG_00222 [gatB]/LMKG_02991 [gatB]/LMKG_01391 [gatB] + LMKG_01390 [gatC]/LMKG_02992 [gatC]/LMKG_00223 [gatC] + LMKG_00221 [gatA]/LMKG_02990 [gatA]/LMKG_01395 [gatA] (relation type not given)
- Mannitol is linked to LMKG_02037 [cmtB]/LMKG_02035 [mtlA] (relation type not given)
- Ascorbate is linked to the complex of LMKG_03008 [ulaA]/LMKG_00358 [ulaA] + LMKG_03006 [ulaC]/LMKG_00356 [ulaC] + LMKG_03007 [ulaB]/LMKG_00357 [ulaB] (relation type not given)
- Cellobiose/Chitobiose is linked to the complex of LMKG_02295 [celB] group + LMKG_01618 [celA] group + LMKG_01616 [celC] group (relation type not given)

Genes:
- LMKG_01921: phosphotransferase system enzyme I [K08483; EC 2.7.3.9]
- LMKG_01922: phosphotransferase system [K02784]
- LMKG_01907: PTS system, glucose-specific IIA subunit [K02777; EC 2.7.1.-]
- LMKG_03174: PTS system, beta-glucoside-specific, IIABC subunit [K02757; EC 2.7.1.-]
- LMKG_02304: PTS system, beta-glucoside-specific, IIABC subunit [K02757; EC 2.7.1.-]
- LMKG_01139: PTS system, beta-glucoside-specific, IIABC subunit [K02757; EC 2.7.1.-]
- LMKG_02065: PTS system, beta-glucoside-specific, IIABC subunit [K02757; EC 2.7.1.-]
- LMKG_02047: beta-glucoside-specific phosphotransferase enzyme II ABC component [K02757; EC 2.7.1.-]
- LMKG_00968: PTS system, trehalose-specific IIBC subunit [K02819; EC 2.7.1.201]
- LMKG_02037: PTS system, mannitol-specific IIA subunit [K02798; EC 2.7.1.197]
- LMKG_02035: PTS system, mannitol-specific IIBC subunit [K02800; EC 2.7.1.197]
- LMKG_01616: PTS system, beta-glucoside-specific, IIA subunit [K02759; EC 2.7.1.196, 2.7.1.205]
- LMKG_02375: PTS system, cellobiose-specific IIA subunit [K02759; EC 2.7.1.196, 2.7.1.205]
- LMKG_02072: lichenan-specific phosphotransferase enzyme iia component [K02759; EC 2.7.1.196, 2.7.1.205]
- LMKG_02054: PTS system, beta-glucoside-specific, IIA subunit [K02759; EC 2.7.1.196, 2.7.1.205]
- LMKG_02158: lichenan-specific phosphotransferase enzyme iia component [K02759; EC 2.7.1.196, 2.7.1.205]
- LMKG_00047: PTS system, beta-glucoside-specific, IIA subunit [K02759; EC 2.7.1.196, 2.7.1.205]
- LMKG_02420: lactose-specific phosphotransferase enzyme iia component [K02759; EC 2.7.1.196, 2.7.1.205]
- LMKG_02634: PTS system, beta-glucoside-specific, IIA subunit [K02759; EC 2.7.1.196, 2.7.1.205]
- LMKG_01618: cellobiose-specific PTS system component IIB [K02760; EC 2.7.1.196, 2.7.1.205]
- LMKG_02377: PTS system, cellobiose-specific IIB subunit [K02760; EC 2.7.1.196, 2.7.1.205]
- LMKG_01825: PTS system, Lactose/Cellobiose specific IIB subunit [K02760; EC 2.7.1.196, 2.7.1.205]
- LMKG_02075: PTS system, cellobiose-specific IIB subunit [K02760; EC 2.7.1.196, 2.7.1.205]
- LMKG_02052: PTS system, beta-glucoside-specific, IIB subunit [K02760; EC 2.7.1.196, 2.7.1.205]
- LMKG_03041: PTS system, lactose/cellobiose specific IIB subunit [K02760; EC 2.7.1.196, 2.7.1.205]
- LMKG_02160: lichenan-specific phosphotransferase enzyme iib component [K02760; EC 2.7.1.196, 2.7.1.205]
- LMKG_02419: PTS system, beta-glucoside-specific, IIB subunit [K02760; EC 2.7.1.196, 2.7.1.205]
- LMKG_02633: lichenan-specific phosphotransferase enzyme iib component [K02760; EC 2.7.1.196, 2.7.1.205]
- LMKG_01538: lichenan-specific phosphotransferase enzyme iib component [K02760; EC 2.7.1.196, 2.7.1.205]
- LMKG_02295: PTS system, cellobiose-specific IIC subunit [K02761]
- LMKG_01619: PTS system, cellobiose-specific IIC subunit [K02761]
- LMKG_02130: conserved hypothetical protein [K02761]
- LMKG_02390: PTS system, cellobiose-specific IIC subunit [K02761]
- LMKG_02376: PTS system, cellobiose-specific IIC subunit [K02761]
- LMKG_02074: PTS system, cellobiose-specific IIC subunit [K02761]
- LMKG_02051: PTS system, beta-glucoside-specific, IIC subunit [K02761]
- LMKG_02159: PTS system, cellobiose-specific IIC subunit [K02761]
- LMKG_02418: PTS system, beta-glucoside-specific, IIC subunit [K02761]
- LMKG_01539: PTS system, cellobiose-specific IIC subunit [K02761]
- LMKG_02310: PTS system, Mannose/sorbose specific IIA subunit [K02793; EC 2.7.1.191]
- LMKG_01091: PTS system mannose/fructose/sorbose family IIA subunit [K02793; EC 2.7.1.191]
- LMKG_00330: PTS system, mannose-specific IIA subunit [K02793; EC 2.7.1.191]
- LMKG_02230: PTS system, mannose-specific IIAB subunit [K02794; EC 2.7.1.191]
- LMKG_02308: conserved hypothetical protein [K02795]
- LMKG_02229: PTS system, mannose-specific IIC subunit [K02795]
- LMKG_01093: PTS system, mannose-specific IIC subunit [K02795]
- LMKG_02307: conserved hypothetical protein [K02796]
- LMKG_02228: PTS system mannose/fructose/sorbose family IID subunit [K02796]
- LMKG_01094: mannose-specific PTS system protein IID [K02796]
- LMKG_00325: PTS system mannose/fructose/sorbose family IIB subunit [K19507; EC 2.7.1.-]
- LMKG_00326: PTS system, mannose-specific IIC subunit [K19508]
- LMKG_00327: fructose permease iid component [K19509]
- LMKG_01354: PTS system, glucitol/sorbitol-specific IIA subunit [K02781; EC 2.7.1.198]
- LMKG_01353: PTS system, glucitol/sorbitol-specific, IIBC subunit [K02782; EC 2.7.1.198]
- LMKG_01352: PTS system, glucitol/sorbitol-specific IIC subunit [K02783]
- LMKG_00221: PTS system, galactitol-specific IIA subunit [K02773; EC 2.7.1.200]
- LMKG_02990: galactitol-specific PTS enzyme IIA component [K02773; EC 2.7.1.200]
- LMKG_01395: PTS system, galactitol-specific IIA subunit [K02773; EC 2.7.1.200]
- LMKG_00222: PTS system, galactitol-specific IIB subunit [K02774; EC 2.7.1.200]
- LMKG_02991: PTS system, galactitol-specific IIB subunit [K02774; EC 2.7.1.200]
- LMKG_01391: conserved hypothetical protein [K02774; EC 2.7.1.200]
- LMKG_01390: PTS system, galactitol-specific IIC subunit [K02775]
- LMKG_02992: PTS system, galactitol-specific IIC subunit [K02775]
- LMKG_00223: PTS system, galactitol-specific IIC subunit [K02775]
- LMKG_03006: PTS system, mannitol-specific IIA subunit [K02821; EC 2.7.1.194]
- LMKG_00356: sugar-transporter [K02821; EC 2.7.1.194]
- LMKG_03007: PTS system, lactose/cellobiose specific IIB subunit [K02822; EC 2.7.1.194]
- LMKG_00357: pentitol PTS system enzyme II B component [K02822; EC 2.7.1.194]
- LMKG_03008: ascorbate-specific PTS system enzyme IIC [K03475]
- LMKG_00358: ascorbate-specific PTS system enzyme IIC [K03475]
- LMKG_01510: PTS system, fructose-specific IIC subunit [K02770; EC 2.7.1.202]
- LMKG_01482: PTS system, fructose-specific IIC subunit [K02770; EC 2.7.1.202]
- LMKG_02831: PTS system, fructose-specific, IIABC subunit [K02770; EC 2.7.1.202]
- LMKG_00180: PTS system, Fructose specific IIC subunit [K02770; EC 2.7.1.202]
- LMKG_02105: PTS system, fructose-specific IIABC subunit [K02770; EC 2.7.1.202]
- LMKG_01555: PTS system, fructose-specific IIBC subunit [K02770; EC 2.7.1.202]
- LMKG_00179: PTS system, Fructose specific IIB subunit [K02769; EC 2.7.1.202]
- LMKG_01483: PTS system, fructose-specific IIB subunit [K02769; EC 2.7.1.202]
- LMKG_01484: PTS system, fructose-specific IIA subunit [K02768; EC 2.7.1.202]
- LMKG_01512: PTS system, fructose-specific IIA subunit [K02768; EC 2.7.1.202]
- LMKG_00178: PTS system, Fructose specific IIA subunit [K02768; EC 2.7.1.202]
- LMKG_01259: PTS system, Fructose specific IIA subunit [K02768; EC 2.7.1.202]
- LMKG_01556: PTS system, fructose-specific IIA subunit [K02768; EC 2.7.1.202]
- LMKG_02830: fructose-1-phosphate kinase [K00882; EC 2.7.1.56]
- LMKG_00224: carbohydrate kinase [K00882; EC 2.7.1.56]

Compounds on the reference map, across all species:
Pyruvate; D-Glucose; Ascorbate; Phosphoenolpyruvate; Sucrose; D-Glucose 6-phosphate; D-Fructose; D-Galactose; N-Acetyl-D-glucosamine; D-Mannose; Cellobiose; Maltose; Lactose; D-Mannose 6-phosphate; D-Glucosamine; D-Glucosamine 6-phosphate; D-Fructose 1,6-bisphosphate; N-Acetyl-D-glucosamine 6-phosphate; Mannitol; D-Mannitol 1-phosphate; alpha,alpha'-Trehalose 6-phosphate; Nitrogen; D-Sorbitol; alpha,alpha-Trehalose; D-Fructose 1-phosphate; Sorbitol 6-phosphate; D-Galactose 6-phosphate; N-Acetyl-D-galactosamine; Salicin; Sorbose; Chitobiose; Galactitol; D-Glucoside; D-Galactosamine; N-Acetylmuramate; Sorbose 1-phosphate; Maltose 6'-phosphate; 2-Amino-2-deoxy-D-gluconate; 6-Phospho-beta-D-glucosyl-(1,4)-D-glucose; Lactose 6'-phosphate; Arbutin; Arbutin 6-phosphate; Salicin 6-phosphate; Galactitol 1-phosphate; N-Acetyl-D-galactosamine 6-phosphate; D-Galactosamine 6-phosphate; 2-O-(alpha-D-Mannosyl)-D-glycerate; L-Ascorbate 6-phosphate; Fructoselysine; Fructoselysine 6-phosphate; Sucrose 6-phosphate; N-Acetylmuramic acid 6-phosphate; 2-O-(6-Phospho-alpha-mannosyl)-D-glycerate; D-Glucosaminate-6-phosphate; Glucoselysine; Glucoselysine-6-phosphate; N,N'-Diacetylchitobiose 6'-phosphate

Related pathways:
- Fructose and mannose metabolism
